asn_ana (SBRG/MetPath): Glycerophospholipid Metabolism (part 1 of 2)
Organism: Escherichia coli str. K-12 substr. MG1655
246 reactions and 24 genes.

reaction | equation | compartment | EC | gene rule | PMID
Acyl-(acyl carrier protein):phosphate acyltransferase (C12:0) | Dodecanoyl-ACP (n-C12:0ACP) + H+ + Phosphate -> Acyl carrier protein + Dodecanoly-phosphate (n-C12:0) | cytosol | - | acpP and plsX | -
Acyl-phosphate:glycerol-3-phosphate acyltransferase (C12:0) | Dodecanoly-phosphate (n-C12:0) + Glycerol 3-phosphate -> 1-dodecanoyl-sn-glycerol 3-phosphate + H+ + Phosphate | cytosol | - | plsY | -
1-tetradecanoyl-sn-glycerol 3-phosphate O-acyltransferase (n-C12:0) | 1-dodecanoyl-sn-glycerol 3-phosphate + Dodecanoyl-ACP (n-C12:0ACP) -> Acyl carrier protein + 1,2-didodecanoyl-sn-glycerol 3-phosphate | cytosol | 2.3.1.51 | plsC | -
CDP-diacylglycerol synthetase (n-C12:0) | CTP + H+ + 1,2-didodecanoyl-sn-glycerol 3-phosphate -> CDP-1,2-didodecanoylglycerol + Diphosphate | cytosol | 2.7.7.41 | cdsA | -
CDP-Diacylglycerol pyrophostatase (n-C12:0) | CDP-1,2-didodecanoylglycerol + H2O -> CMP + 2 H+ + 1,2-didodecanoyl-sn-glycerol 3-phosphate | cytosol | 3.6.1.26 | cdh | -
Phosphatidate phosphatase (n-C12:0) | H2O + 1,2-didodecanoyl-sn-glycerol 3-phosphate -> 1,2-Diacyl-sn-glycerol (didodecanoyl, n-C12:0) + Phosphate | cytosol | - | pgpB | -
Diacylglycerol kinase (n-C12:0) | 1,2-Diacyl-sn-glycerol (didodecanoyl, n-C12:0) + ATP -> ADP + H+ + 1,2-didodecanoyl-sn-glycerol 3-phosphate | cytosol | - | dgkA | -
Phosphatidylglycerol synthase (n-C12:0) | CDP-1,2-didodecanoylglycerol + Glycerol 3-phosphate -> CMP + H+ + Phosphatidylglycerophosphate (didodecanoyl, n-C12:0) | cytosol | 2.7.8.5 | pgsA | -
Phosphatidylglycerol phosphate phosphatase (n-C14:0) | H2O + Phosphatidylglycerophosphate (didodecanoyl, n-C12:0) -> Phosphatidylglycerol (didodecanoyl, n-C12:0) + Phosphate | cytosol | 3.1.3.27 | pgpB or pgpA | -
Lysophospholipase L2 (acyltransferase, 2-acyl-glycerophosphoethanolamine, n-C12:0) | 2-Acyl-sn-glycero-3-phosphoethanolamine (n-C12:0) + Phosphatidylglycerol (didodecanoyl, n-C12:0) -> Acyl phosphatidylglycerol (n-C12:0) + Sn-Glycero-3-phosphoethanolamine | cytosol | - | pldB | -
Glycerophosphodiester phosphodiesterase (Glycerophosphoethanolamine) | Sn-Glycero-3-phosphoethanolamine + H2O -> Ethanolamine + Glycerol 3-phosphate + H+ | cytosol | 3.1.4.2, 3.1.4.46 | ugpQ | -
Acyl-phosphate:glycerol-3-phosphate acyltransferase (C14:0) | Glycerol 3-phosphate + Tetradecanoyl-phosphate (n-C14:0) -> 1-tetradecanoyl-sn-glycerol 3-phosphate + H+ + Phosphate | cytosol | - | plsY | -
1-tetradecanoyl-sn-glycerol 3-phosphate O-acyltransferase (n-C14:0) | 1-tetradecanoyl-sn-glycerol 3-phosphate + Myristoyl-ACP (n-C14:0ACP) -> Acyl carrier protein + 1,2-ditetradecanoyl-sn-glycerol 3-phosphate | cytosol | 2.3.1.51 | plsC | -
CDP-diacylglycerol synthetase (n-C14:0) | CTP + H+ + 1,2-ditetradecanoyl-sn-glycerol 3-phosphate -> CDP-1,2-ditetradecanoylglycerol + Diphosphate | cytosol | 2.7.7.41 | cdsA | -
CDP-Diacylglycerol pyrophostatase (n-C14:0) | CDP-1,2-ditetradecanoylglycerol + H2O -> CMP + 2 H+ + 1,2-ditetradecanoyl-sn-glycerol 3-phosphate | cytosol | 3.6.1.26 | cdh | -
Phosphatidate phosphatase (n-C14:0) | H2O + 1,2-ditetradecanoyl-sn-glycerol 3-phosphate -> 1,2-Diacyl-sn-glycerol (ditetradecanoyl, n-C14:0) + Phosphate | cytosol | - | pgpB | -
Diacylglycerol kinase (n-C14:0) | 1,2-Diacyl-sn-glycerol (ditetradecanoyl, n-C14:0) + ATP -> ADP + H+ + 1,2-ditetradecanoyl-sn-glycerol 3-phosphate | cytosol | - | dgkA | -
Phosphatidylglycerol synthase (n-C14:0) | CDP-1,2-ditetradecanoylglycerol + Glycerol 3-phosphate -> CMP + H+ + Phosphatidylglycerophosphate (ditetradecanoyl, n-C14:0) | cytosol | - | pgsA | -
Phosphatidylglycerol phosphate phosphatase (n-C14:0) | H2O + Phosphatidylglycerophosphate (ditetradecanoyl, n-C14:0) -> Phosphatidylglycerol (ditetradecanoyl, n-C14:0) + Phosphate | cytosol | - | pgpB or pgpA | -
Lysophospholipase L2 (acyltransferase, 2-acyl-glycerophosphoethanolamine, n-C14:0) | 2-Acyl-sn-glycero-3-phosphoethanolamine (n-C14:0) + Phosphatidylglycerol (ditetradecanoyl, n-C14:0) -> Acyl phosphatidylglycerol (n-C14:0) + Sn-Glycero-3-phosphoethanolamine | cytosol | - | pldB | -
Lysophospholipase L2 (acyltransferase, 2-acyl-glycerophosphoglycerol, n-C14:0) | 2-Acyl-sn-glycero-3-phosphoglycerol (n-C14:0) + Phosphatidylglycerol (ditetradecanoyl, n-C14:0) -> Acyl phosphatidylglycerol (n-C14:0) + Glycerophosphoglycerol | cytosol | - | pldB | -
Glycerophosphodiester phosphodiesterase (Glycerophosphoglycerol) | Glycerophosphoglycerol + H2O -> Glycerol + Glycerol 3-phosphate + H+ | cytosol | 3.1.4.46 | ugpQ | -
Acyl-phosphate:glycerol-3-phosphate acyltransferase (C14:1) | Glycerol 3-phosphate + Tetradecanoyl-phosphate (n-C14:1) -> 1-tetradec-7-enoyl-sn-glycerol 3-phosphate + H+ + Phosphate | cytosol | - | plsY | -
1-tetradec-7-enoyl-sn-glycerol 3-phosphate O-acyltransferase (n-C14:1) | 1-tetradec-7-enoyl-sn-glycerol 3-phosphate + Cis-tetradec-7-enoyl-[acyl-carrier protein] (n-C14:1) -> Acyl carrier protein + 1,2-ditetradec-7-enoyl-sn-glycerol 3-phosphate | cytosol | 2.3.1.51 | plsC | -
CDP-diacylglycerol synthetase (n-C14:1) | CTP + H+ + 1,2-ditetradec-7-enoyl-sn-glycerol 3-phosphate -> CDP-1,2-ditetradec-7-enoylglycerol + Diphosphate | cytosol | 2.7.7.41 | cdsA | -
CDP-Diacylglycerol pyrophostatase (n-C14:1) | CDP-1,2-ditetradec-7-enoylglycerol + H2O -> CMP + 2 H+ + 1,2-ditetradec-7-enoyl-sn-glycerol 3-phosphate | cytosol | 3.6.1.26 | cdh | -
Phosphatidate phosphatase (n-C14:1) | H2O + 1,2-ditetradec-7-enoyl-sn-glycerol 3-phosphate -> 1,2-Diacyl-sn-glycerol (ditetradec-7-enoyl, n-C14:1) + Phosphate | cytosol | - | pgpB | -
Diacylglycerol kinase (n-C14:1) | 1,2-Diacyl-sn-glycerol (ditetradec-7-enoyl, n-C14:1) + ATP -> ADP + H+ + 1,2-ditetradec-7-enoyl-sn-glycerol 3-phosphate | cytosol | - | dgkA | -
Phosphatidylglycerol synthase (n-C14:1) | CDP-1,2-ditetradec-7-enoylglycerol + Glycerol 3-phosphate -> CMP + H+ + Phosphatidylglycerophosphate (ditetradec-7-enoyl, n-C14:1) | cytosol | - | pgsA | -
Phosphatidylglycerol phosphate phosphatase (n-C14:1) | H2O + Phosphatidylglycerophosphate (ditetradec-7-enoyl, n-C14:1) -> Phosphatidylglycerol (ditetradec-7-enoyl, n-C14:1) + Phosphate | cytosol | - | pgpB or pgpA | -
Lysophospholipase L2 (acyltransferase, 2-acyl-glycerophosphoethanolamine, n-C14:1) | 2-Acyl-sn-glycero-3-phosphoethanolamine (n-C14:1) + Phosphatidylglycerol (ditetradec-7-enoyl, n-C14:1) -> Acyl phosphatidylglycerol (n-C14:1) + Sn-Glycero-3-phosphoethanolamine | cytosol | - | pldB | -
Lysophospholipase L2 (acyltransferase, 2-acyl-glycerophosphoglycerol, n-C14:1) | 2-Acyl-sn-glycero-3-phosphoglycerol (n-C14:1) + Phosphatidylglycerol (ditetradec-7-enoyl, n-C14:1) -> Acyl phosphatidylglycerol (n-C14:1) + Glycerophosphoglycerol | cytosol | - | pldB | -
Phosphatidylserine syntase (n-C14:1) | CDP-1,2-ditetradec-7-enoylglycerol + L-Serine -> CMP + H+ + Phosphatidylserine (ditetradec-7-enoyl, n-C14:1) | cytosol | - | pssA | -
Phosphatidylserine decarboxylase (n-C14:1) | H+ + Phosphatidylserine (ditetradec-7-enoyl, n-C14:1) -> CO2 + Phosphatidylethanolamine (ditetradec-7-enoyl, n-C14:1) | cytosol | - | psd | -
Acyl-phosphate:glycerol-3-phosphate acyltransferase (C16:0) | Glycerol 3-phosphate + Hexadecanoyl-phosphate (n-C16:0) -> 1-hexadecanoyl-sn-glycerol 3-phosphate + H+ + Phosphate | cytosol | - | plsY | -
1-hexadecanoyl-sn-glycerol 3-phosphate O-acyltransferase (n-C16:0) | 1-hexadecanoyl-sn-glycerol 3-phosphate + Palmitoyl-ACP (n-C16:0ACP) -> Acyl carrier protein + 1,2-dihexadecanoyl-sn-glycerol 3-phosphate | cytosol | 2.3.1.51 | plsC | -
CDP-diacylglycerol synthetase (n-C16:0) | CTP + H+ + 1,2-dihexadecanoyl-sn-glycerol 3-phosphate -> CDP-1,2-dihexadecanoylglycerol + Diphosphate | cytosol | 2.7.7.41 | cdsA | -
CDP-Diacylglycerol pyrophostatase (n-C16:0) | CDP-1,2-dihexadecanoylglycerol + H2O -> CMP + 2 H+ + 1,2-dihexadecanoyl-sn-glycerol 3-phosphate | cytosol | 3.6.1.26 | cdh | -
Phosphatidate phosphatase (n-C16:0) | H2O + 1,2-dihexadecanoyl-sn-glycerol 3-phosphate -> 1,2-Diacyl-sn-glycerol (dihexadecanoyl, n-C16:0) + Phosphate | cytosol | 3.1.3.4 | pgpB | -
Diacylglycerol kinase (n-C16:0) | 1,2-Diacyl-sn-glycerol (dihexadecanoyl, n-C16:0) + ATP -> ADP + H+ + 1,2-dihexadecanoyl-sn-glycerol 3-phosphate | cytosol | 2.7.1.107 | dgkA | -
Phosphatidylglycerol synthase (n-C16:0) | CDP-1,2-dihexadecanoylglycerol + Glycerol 3-phosphate -> CMP + H+ + Phosphatidylglycerophosphate (dihexadecanoyl, n-C16:0) | cytosol | 2.7.8.5 | pgsA | -
Phosphatidylglycerol phosphate phosphatase (n-C16:0) | H2O + Phosphatidylglycerophosphate (dihexadecanoyl, n-C16:0) -> Phosphatidylglycerol (dihexadecanoyl, n-C16:0) + Phosphate | cytosol | 3.1.3.27 | pgpA or pgpB | -
Lysophospholipase L2 (acyltransferase, 2-acyl-glycerophosphoethanolamine, n-C16:0) | 2-Acyl-sn-glycero-3-phosphoethanolamine (n-C16:0) + Phosphatidylglycerol (dihexadecanoyl, n-C16:0) -> Acyl phosphatidylglycerol (n-C16:0) + Sn-Glycero-3-phosphoethanolamine | cytosol | - | pldB | -
Lysophospholipase L2 (acyltransferase, 2-acyl-glycerophosphoglycerol, n-C16:0) | 2-Acyl-sn-glycero-3-phosphoglycerol (n-C16:0) + Phosphatidylglycerol (dihexadecanoyl, n-C16:0) -> Acyl phosphatidylglycerol (n-C16:0) + Glycerophosphoglycerol | cytosol | - | pldB | -
Phosphatidylserine syntase (n-C16:0) | CDP-1,2-dihexadecanoylglycerol + L-Serine -> CMP + H+ + Phosphatidylserine (dihexadecanoyl, n-C16:0) | cytosol | 2.7.8.8 | pssA | -
Phosphatidylserine decarboxylase (n-C16:0) | H+ + Phosphatidylserine (dihexadecanoyl, n-C16:0) -> CO2 + Phosphatidylethanolamine (dihexadecanoyl, n-C16:0) | cytosol | 4.1.1.65 | psd | -
Acyl-phosphate:glycerol-3-phosphate acyltransferase (C16:1) | Glycerol 3-phosphate + Hexadecanoyl-phosphate (n-C16:1) -> 1-hexadec-9-enoyl-sn-glycerol 3-phosphate + H+ + Phosphate | cytosol | - | plsY | -
1-hexadec-7-enoyl-sn-glycerol 3-phosphate O-acyltransferase (n-C16:1) | 1-hexadec-9-enoyl-sn-glycerol 3-phosphate + Cis-hexadec-9-enoyl-[acyl-carrier protein] (n-C16:1) -> Acyl carrier protein + 1,2-dihexadec-9-enoyl-sn-glycerol 3-phosphate | cytosol | 2.3.1.51 | plsC | -
CDP-diacylglycerol synthetase (n-C16:1) | CTP + H+ + 1,2-dihexadec-9-enoyl-sn-glycerol 3-phosphate -> CDP-1,2-dihexadec-9-enoylglycerol + Diphosphate | cytosol | 2.7.7.41 | cdsA | -
CDP-Diacylglycerol pyrophostatase (n-C16:1) | CDP-1,2-dihexadec-9-enoylglycerol + H2O -> CMP + 2 H+ + 1,2-dihexadec-9-enoyl-sn-glycerol 3-phosphate | cytosol | 3.6.1.26 | cdh | -
Phosphatidate phosphatase (n-C16:1) | H2O + 1,2-dihexadec-9-enoyl-sn-glycerol 3-phosphate -> 1,2-Diacyl-sn-glycerol (dihexadec-9-enoyl, n-C16:1) + Phosphate | cytosol | - | pgpB | -
Diacylglycerol kinase (n-C16:1) | 1,2-Diacyl-sn-glycerol (dihexadec-9-enoyl, n-C16:1) + ATP -> ADP + H+ + 1,2-dihexadec-9-enoyl-sn-glycerol 3-phosphate | cytosol | - | dgkA | -
Phosphatidylglycerol synthase (n-C16:1) | CDP-1,2-dihexadec-9-enoylglycerol + Glycerol 3-phosphate -> CMP + H+ + Phosphatidylglycerophosphate (dihexadec-9-enoyl, n-C16:1) | cytosol | 2.7.8.5 | pgsA | -
Phosphatidylglycerol phosphate phosphatase (n-C16:1) | H2O + Phosphatidylglycerophosphate (dihexadec-9-enoyl, n-C16:1) -> Phosphatidylglycerol (dihexadec-9-enoyl, n-C16:1) + Phosphate | cytosol | 3.1.3.27 | pgpB or pgpA | -
Cyclopropane fatty acid synthase (Phosphatidylglycerol, n-C16:0) | 2 S-Adenosyl-L-methionine + Phosphatidylglycerol (dihexadec-9-enoyl, n-C16:1) -> 2 S-Adenosyl-L-homocysteine + Cyclopropane phosphatidylglycerol (dihexadec-9,10-cyclo-anoyl, n-C16:0 cyclo) + 2 H+ | cytosol | 2.1.1.79 | cfa | -
Lysophospholipase L2 (acyltransferase, 2-acyl-glycerophosphoethanolamine, n-C16:1) | 2-Acyl-sn-glycero-3-phosphoethanolamine (n-C16:1) + Phosphatidylglycerol (dihexadec-9-enoyl, n-C16:1) -> Acyl phosphatidylglycerol (n-C16:1) + Sn-Glycero-3-phosphoethanolamine | cytosol | - | pldB | -
Lysophospholipase L2 (acyltransferase, 2-acyl-glycerophosphoglycerol, n-C16:1) | 2-Acyl-sn-glycero-3-phosphoglycerol (n-C16:1) + Phosphatidylglycerol (dihexadec-9-enoyl, n-C16:1) -> Acyl phosphatidylglycerol (n-C16:1) + Glycerophosphoglycerol | cytosol | - | pldB | -
Phosphatidylserine syntase (n-C16:1) | CDP-1,2-dihexadec-9-enoylglycerol + L-Serine -> CMP + H+ + Phosphatidylserine (dihexadec-9-enoyl, n-C16:1) | cytosol | 2.7.8.8 | pssA | -
Phosphatidylserine decarboxylase (n-C16:1) | H+ + Phosphatidylserine (dihexadec-9-enoyl, n-C16:1) -> CO2 + Phosphatidylethanolamine (dihexadec-9enoyl, n-C16:1) | cytosol | 4.1.1.65 | psd | -
Cyclopropane fatty acid synthase (Phosphatidylethanolamine, n-C16:0) | 2 S-Adenosyl-L-methionine + Phosphatidylethanolamine (dihexadec-9enoyl, n-C16:1) -> 2 S-Adenosyl-L-homocysteine + Cyclopropane phosphatidylethanolamine (dihexadec-9,10-cyclo-anoyl, n-C16:0 cyclo) + 2 H+ | cytosol | 2.1.1.79 | cfa | -
Acyl-phosphate:glycerol-3-phosphate acyltransferase (C18:0) | Glycerol 3-phosphate + Octadecanoyl-phosphate (n-C18:0) -> 1-octadecanoyl-sn-glycerol 3-phosphate + H+ + Phosphate | cytosol | - | plsY | -
1-octadecanoyl-sn-glycerol 3-phosphate O-acyltransferase (n-C18:0) | 1-octadecanoyl-sn-glycerol 3-phosphate + Octadecanoyl-ACP (n-C18:0ACP) -> Acyl carrier protein + 1,2-dioctadecanoyl-sn-glycerol 3-phosphate | cytosol | 2.3.1.51 | plsC | -
CDP-diacylglycerol synthetase (n-C18:0) | CTP + H+ + 1,2-dioctadecanoyl-sn-glycerol 3-phosphate -> CDP-1,2-dioctadecanoylglycerol + Diphosphate | cytosol | 2.7.7.41 | cdsA | -
CDP-Diacylglycerol pyrophostatase (n-C18:0) | CDP-1,2-dioctadecanoylglycerol + H2O -> CMP + 2 H+ + 1,2-dioctadecanoyl-sn-glycerol 3-phosphate | cytosol | 3.6.1.26 | cdh | -
Phosphatidate phosphatase (n-C18:0) | H2O + 1,2-dioctadecanoyl-sn-glycerol 3-phosphate -> 1,2-Diacyl-sn-glycerol (dioctadecanoyl, n-C18:0) + Phosphate | cytosol | - | pgpB | -
Diacylglycerol kinase (n-C18:0) | 1,2-Diacyl-sn-glycerol (dioctadecanoyl, n-C18:0) + ATP -> ADP + H+ + 1,2-dioctadecanoyl-sn-glycerol 3-phosphate | cytosol | - | dgkA | -
Phosphatidylglycerol synthase (n-C18:0) | CDP-1,2-dioctadecanoylglycerol + Glycerol 3-phosphate -> CMP + H+ + Phosphatidylglycerophosphate (dioctadecanoyl, n-C18:0) | cytosol | 2.7.8.5 | pgsA | -
Phosphatidylglycerol phosphate phosphatase (n-C18:0) | H2O + Phosphatidylglycerophosphate (dioctadecanoyl, n-C18:0) -> Phosphatidylglycerol (dioctadecanoyl, n-C18:0) + Phosphate | cytosol | 3.1.3.27 | pgpA or pgpB | -
Lysophospholipase L2 (acyltransferase, 2-acyl-glycerophosphoethanolamine, n-C18:0) | 2-Acyl-sn-glycero-3-phosphoethanolamine (n-C18:0) + Phosphatidylglycerol (dioctadecanoyl, n-C18:0) -> Acyl phosphatidylglycerol (n-C18:0) + Sn-Glycero-3-phosphoethanolamine | cytosol | - | pldB | -
Lysophospholipase L2 (acyltransferase, 2-acyl-glycerophosphoglycerol, n-C18:0) | 2-Acyl-sn-glycero-3-phosphoglycerol (n-C18:0) + Phosphatidylglycerol (dioctadecanoyl, n-C18:0) -> Acyl phosphatidylglycerol (n-C18:0) + Glycerophosphoglycerol | cytosol | - | pldB | -
Phosphatidylserine syntase (n-C18:0) | CDP-1,2-dioctadecanoylglycerol + L-Serine -> CMP + H+ + Phosphatidylserine (dioctadecanoyl, n-C18:0) | cytosol | 2.7.8.8 | pssA | -
Phosphatidylserine decarboxylase (n-C18:0) | H+ + Phosphatidylserine (dioctadecanoyl, n-C18:0) -> CO2 + Phosphatidylethanolamine (dioctadecanoyl, n-C18:0) | cytosol | 4.1.1.65 | psd | -
Acyl-phosphate:glycerol-3-phosphate acyltransferase (C18:1) | Glycerol 3-phosphate + Octadecanoyl-phosphate (n-C18:1) -> 1-octadec-11-enoyl-sn-glycerol 3-phosphate + H+ + Phosphate | cytosol | - | plsY | -
1-octadec-7-enoyl-sn-glycerol 3-phosphate O-acyltransferase (n-C18:1) | 1-octadec-11-enoyl-sn-glycerol 3-phosphate + Cis-octadec-11-enoyl-[acyl-carrier protein] (n-C18:1) -> Acyl carrier protein + 1,2-dioctadec-11-enoyl-sn-glycerol 3-phosphate | cytosol | 2.3.1.51 | plsC | -
CDP-diacylglycerol synthetase (n-C18:1) | CTP + H+ + 1,2-dioctadec-11-enoyl-sn-glycerol 3-phosphate -> CDP-1,2-dioctadec-11-enoylglycerol + Diphosphate | cytosol | 2.7.7.41 | cdsA | -
CDP-Diacylglycerol pyrophostatase (n-C18:1) | CDP-1,2-dioctadec-11-enoylglycerol + H2O -> CMP + 2 H+ + 1,2-dioctadec-11-enoyl-sn-glycerol 3-phosphate | cytosol | 3.6.1.26 | cdh | -
Phosphatidate phosphatase (n-C18:1) | H2O + 1,2-dioctadec-11-enoyl-sn-glycerol 3-phosphate -> 1,2-Diacyl-sn-glycerol (dioctadec-11-enoyl, n-C18:1) + Phosphate | cytosol | - | pgpB | -
Diacylglycerol kinase (n-C18:1) | 1,2-Diacyl-sn-glycerol (dioctadec-11-enoyl, n-C18:1) + ATP -> ADP + H+ + 1,2-dioctadec-11-enoyl-sn-glycerol 3-phosphate | cytosol | - | dgkA | -
Phosphatidylglycerol synthase (n-C18:1) | CDP-1,2-dioctadec-11-enoylglycerol + Glycerol 3-phosphate -> CMP + H+ + Phosphatidylglycerophosphate (dioctadec-11-enoyl, n-C18:1) | cytosol | 2.7.8.5 | pgsA | -
Phosphatidylglycerol phosphate phosphatase (n-C18:1) | H2O + Phosphatidylglycerophosphate (dioctadec-11-enoyl, n-C18:1) -> Phosphatidylglycerol (dioctadec-11-enoyl, n-C18:1) + Phosphate | cytosol | 3.1.3.27 | pgpB or pgpA | -
Cyclopropane fatty acid synthase (Phosphatidylglycerol, n-C18:0) | 2 S-Adenosyl-L-methionine + Phosphatidylglycerol (dioctadec-11-enoyl, n-C18:1) -> 2 S-Adenosyl-L-homocysteine + Cyclopropane phosphatidylglycerol (dioctadec-11,12-cyclo-anoyl, n-C18:0 cyclo) + 2 H+ | cytosol | 2.1.1.79 | cfa | -
Lysophospholipase L2 (acyltransferase, 2-acyl-glycerophosphoethanolamine, n-C18:1) | 2-Acyl-sn-glycero-3-phosphoethanolamine (n-C18:1) + Phosphatidylglycerol (dioctadec-11-enoyl, n-C18:1) -> Acyl phosphatidylglycerol (n-C18:1) + Sn-Glycero-3-phosphoethanolamine | cytosol | - | pldB | -
Lysophospholipase L2 (acyltransferase, 2-acyl-glycerophosphoglycerol, n-C18:1) | 2-Acyl-sn-glycero-3-phosphoglycerol (n-C18:1) + Phosphatidylglycerol (dioctadec-11-enoyl, n-C18:1) -> Acyl phosphatidylglycerol (n-C18:1) + Glycerophosphoglycerol | cytosol | - | pldB | -
Phosphatidylserine syntase (n-C18:1) | CDP-1,2-dioctadec-11-enoylglycerol + L-Serine -> CMP + H+ + Phosphatidylserine (dioctadec-11-enoyl, n-C18:1) | cytosol | 2.7.8.8 | pssA | -
Phosphatidylserine decarboxylase (n-C18:1) | H+ + Phosphatidylserine (dioctadec-11-enoyl, n-C18:1) -> CO2 + Phosphatidylethanolamine (dioctadec-11-enoyl, n-C18:1) | cytosol | 4.1.1.65 | psd | -
Cyclopropane fatty acid synthase (Phosphatidylethanolamine, n-C18:0) | 2 S-Adenosyl-L-methionine + Phosphatidylethanolamine (dioctadec-11-enoyl, n-C18:1) -> 2 S-Adenosyl-L-homocysteine + Cyclopropane phosphatidylethanolamine (dioctadec-11,12-cyclo-anoyl, n-C18:0 cyclo) + 2 H+ | cytosol | 2.1.1.79 | cfa | -
Glycerol-3-phosphate acyltransferase (C12:0) | Dodecanoyl-ACP (n-C12:0ACP) + Glycerol 3-phosphate -> 1-dodecanoyl-sn-glycerol 3-phosphate + Acyl carrier protein | cytosol | 2.3.1.15 | acpP and plsB | -
Glycerol-3-phosphate acyltransferase (C14:0) | Glycerol 3-phosphate + Myristoyl-ACP (n-C14:0ACP) -> 1-tetradecanoyl-sn-glycerol 3-phosphate + Acyl carrier protein | cytosol | 2.3.1.15 | acpP and plsB | -
Glycerol-3-phosphate acyltransferase (C14:1) | Glycerol 3-phosphate + Cis-tetradec-7-enoyl-[acyl-carrier protein] (n-C14:1) -> 1-tetradec-7-enoyl-sn-glycerol 3-phosphate + Acyl carrier protein | cytosol | 2.3.1.15 | acpP and plsB | -
Glycerol-3-phosphate acyltransferase (C16:0) | Glycerol 3-phosphate + Palmitoyl-ACP (n-C16:0ACP) -> 1-hexadecanoyl-sn-glycerol 3-phosphate + Acyl carrier protein | cytosol | 2.3.1.15 | acpP and plsB | -
Glycerol-3-phosphate acyltransferase (C16:1) | Glycerol 3-phosphate + Cis-hexadec-9-enoyl-[acyl-carrier protein] (n-C16:1) -> 1-hexadec-9-enoyl-sn-glycerol 3-phosphate + Acyl carrier protein | cytosol | 2.3.1.15 | acpP and plsB | -
Glycerol-3-phosphate acyltransferase (C18:0) | Glycerol 3-phosphate + Octadecanoyl-ACP (n-C18:0ACP) -> 1-octadecanoyl-sn-glycerol 3-phosphate + Acyl carrier protein | cytosol | 2.3.1.15 | acpP and plsB | -
Glycerol-3-phosphate acyltransferase (C18:1) | Glycerol 3-phosphate + Cis-octadec-11-enoyl-[acyl-carrier protein] (n-C18:1) -> 1-octadec-11-enoyl-sn-glycerol 3-phosphate + Acyl carrier protein | cytosol | 2.3.1.15 | acpP and plsB | -
Phosphatidylserine syntase (n-C14:0) | CDP-1,2-ditetradecanoylglycerol + L-Serine -> CMP + H+ + Phosphatidylserine (ditetradecanoyl, n-C14:0) | cytosol | - | pssA | -
Phosphatidylserine decarboxylase (n-C14:0) | H+ + Phosphatidylserine (ditetradecanoyl, n-C14:0) -> CO2 + Phosphatidylethanolamine (ditetradecanoyl, n-C14:0) | cytosol | - | psd | -
Lysophospholipase L2 (acyltransferase, 2-acyl-glycerophosphoglycerol, n-C12:0) | 2-Acyl-sn-glycero-3-phosphoglycerol (n-C12:0) + Phosphatidylglycerol (didodecanoyl, n-C12:0) -> Acyl phosphatidylglycerol (n-C12:0) + Glycerophosphoglycerol | cytosol | - | pldB | -
Phosphatidylserine syntase (n-C12:0) | CDP-1,2-didodecanoylglycerol + L-Serine -> CMP + H+ + Phosphatidylserine (didodecanoyl, n-C12:0) | cytosol | 2.7.8.8 | pssA | -
Phosphatidylserine decarboxylase (n-C12:0) | H+ + Phosphatidylserine (didodecanoyl, n-C12:0) -> CO2 + Phosphatidylethanolamine (didodecanoyl, n-C12:0) | cytosol | 4.1.1.65 | psd | -
Acylphosphatase (C12:0) | Dodecanoly-phosphate (n-C12:0) + H2O -> Dodecanoate (n-C12:0) + 2 H+ + Phosphate | cytosol | - | yccX | -
2-acyl-glycerophospho-ethanolamine acyltransferase (n-C12:0) | 2-Acyl-sn-glycero-3-phosphoethanolamine (n-C12:0) + ATP + Dodecanoate (n-C12:0) -> AMP + Phosphatidylethanolamine (didodecanoyl, n-C12:0) + Diphosphate | cytosol | - | aas | -
2-acyl-glycerophospho-glycerol acyltransferase (n-C12:0) | 2-Acyl-sn-glycero-3-phosphoglycerol (n-C12:0) + ATP + Dodecanoate (n-C12:0) -> AMP + Phosphatidylglycerol (didodecanoyl, n-C12:0) + Diphosphate | cytosol | - | aas | -
Acyl-(acyl carrier protein):phosphate acyltransferase (C14:0) | H+ + Myristoyl-ACP (n-C14:0ACP) + Phosphate -> Acyl carrier protein + Tetradecanoyl-phosphate (n-C14:0) | cytosol | - | acpP and plsX | -
Acylphosphatase (C14:0) | H2O + Tetradecanoyl-phosphate (n-C14:0) -> 2 H+ + Phosphate + Tetradecanoate (n-C14:0) | cytosol | - | yccX | -
2-acyl-glycerophospho-ethanolamine acyltransferase (n-C14:0) | 2-Acyl-sn-glycero-3-phosphoethanolamine (n-C14:0) + ATP + Tetradecanoate (n-C14:0) -> AMP + Phosphatidylethanolamine (ditetradecanoyl, n-C14:0) + Diphosphate | cytosol | - | aas | -
2-acyl-glycerophospho-glycerol acyltransferase (n-C14:0) | 2-Acyl-sn-glycero-3-phosphoglycerol (n-C14:0) + ATP + Tetradecanoate (n-C14:0) -> AMP + Phosphatidylglycerol (ditetradecanoyl, n-C14:0) + Diphosphate | cytosol | - | aas | -
Acyl-(acyl carrier protein):phosphate acyltransferase (C14:1) | H+ + Phosphate + Cis-tetradec-7-enoyl-[acyl-carrier protein] (n-C14:1) -> Acyl carrier protein + Tetradecanoyl-phosphate (n-C14:1) | cytosol | - | acpP and plsX | -
Acylphosphatase (C14:1) | H2O + Tetradecanoyl-phosphate (n-C14:1) -> 2 H+ + Phosphate + Tetradecenoate (n-C14:1) | cytosol | - | yccX | -
2-acyl-glycerophospho-ethanolamine acyltransferase (n-C14:1) | 2-Acyl-sn-glycero-3-phosphoethanolamine (n-C14:1) + ATP + Tetradecenoate (n-C14:1) -> AMP + Phosphatidylethanolamine (ditetradec-7-enoyl, n-C14:1) + Diphosphate | cytosol | - | aas | -
2-acyl-glycerophospho-glycerol acyltransferase (n-C14:1) | 2-Acyl-sn-glycero-3-phosphoglycerol (n-C14:1) + ATP + Tetradecenoate (n-C14:1) -> AMP + Phosphatidylglycerol (ditetradec-7-enoyl, n-C14:1) + Diphosphate | cytosol | - | aas | -
Acyl-(acyl carrier protein):phosphate acyltransferase (C16:0) | H+ + Palmitoyl-ACP (n-C16:0ACP) + Phosphate -> Acyl carrier protein + Hexadecanoyl-phosphate (n-C16:0) | cytosol | - | acpP and plsX | -
Acylphosphatase (C16:0) | H2O + Hexadecanoyl-phosphate (n-C16:0) -> 2 H+ + Hexadecanoate (n-C16:0) + Phosphate | cytosol | - | yccX | -
2-acyl-glycerophospho-ethanolamine acyltransferase (n-C16:0) | 2-Acyl-sn-glycero-3-phosphoethanolamine (n-C16:0) + ATP + Hexadecanoate (n-C16:0) -> AMP + Phosphatidylethanolamine (dihexadecanoyl, n-C16:0) + Diphosphate | cytosol | 2.3.1.40 | aas | -
2-acyl-glycerophospho-glycerol acyltransferase (n-C16:0) | 2-Acyl-sn-glycero-3-phosphoglycerol (n-C16:0) + ATP + Hexadecanoate (n-C16:0) -> AMP + Phosphatidylglycerol (dihexadecanoyl, n-C16:0) + Diphosphate | cytosol | - | aas | -
Acyl-(acyl carrier protein):phosphate acyltransferase (C16:1) | H+ + Cis-hexadec-9-enoyl-[acyl-carrier protein] (n-C16:1) + Phosphate -> Acyl carrier protein + Hexadecanoyl-phosphate (n-C16:1) | cytosol | - | acpP and plsX | -
Acylphosphatase (C16:1) | H2O + Hexadecanoyl-phosphate (n-C16:1) -> 2 H+ + Hexadecenoate (n-C16:1) + Phosphate | cytosol | - | yccX | -
2-acyl-glycerophospho-ethanolamine acyltransferase (n-C16:1) | 2-Acyl-sn-glycero-3-phosphoethanolamine (n-C16:1) + ATP + Hexadecenoate (n-C16:1) -> AMP + Phosphatidylethanolamine (dihexadec-9enoyl, n-C16:1) + Diphosphate | cytosol | - | aas | -
2-acyl-glycerophospho-glycerol acyltransferase (n-C16:1) | 2-Acyl-sn-glycero-3-phosphoglycerol (n-C16:1) + ATP + Hexadecenoate (n-C16:1) -> AMP + Phosphatidylglycerol (dihexadec-9-enoyl, n-C16:1) + Diphosphate | cytosol | - | aas | -
Acyl-(acyl carrier protein):phosphate acyltransferase (C18:0) | H+ + Octadecanoyl-ACP (n-C18:0ACP) + Phosphate -> Acyl carrier protein + Octadecanoyl-phosphate (n-C18:0) | cytosol | - | acpP and plsX | -
Acylphosphatase (C18:0) | H2O + Octadecanoyl-phosphate (n-C18:0) -> 2 H+ + Octadecanoate (n-C18:0) + Phosphate | cytosol | - | yccX | -
2-acyl-glycerophospho-ethanolamine acyltransferase (n-C18:0) | 2-Acyl-sn-glycero-3-phosphoethanolamine (n-C18:0) + ATP + Octadecanoate (n-C18:0) -> AMP + Phosphatidylethanolamine (dioctadecanoyl, n-C18:0) + Diphosphate | cytosol | 2.3.1.40 | aas | -
2-acyl-glycerophospho-glycerol acyltransferase (n-C18:0) | 2-Acyl-sn-glycero-3-phosphoglycerol (n-C18:0) + ATP + Octadecanoate (n-C18:0) -> AMP + Phosphatidylglycerol (dioctadecanoyl, n-C18:0) + Diphosphate | cytosol | - | aas | -
Acyl-(acyl carrier protein):phosphate acyltransferase (C18:1) | H+ + Cis-octadec-11-enoyl-[acyl-carrier protein] (n-C18:1) + Phosphate -> Acyl carrier protein + Octadecanoyl-phosphate (n-C18:1) | cytosol | - | acpP and plsX | -
Acylphosphatase (C18:1) | H2O + Octadecanoyl-phosphate (n-C18:1) -> 2 H+ + Octadecenoate (n-C18:1) + Phosphate | cytosol | - | yccX | -
2-acyl-glycerophospho-ethanolamine acyltransferase (n-C18:1) | 2-Acyl-sn-glycero-3-phosphoethanolamine (n-C18:1) + ATP + Octadecenoate (n-C18:1) -> AMP + Phosphatidylethanolamine (dioctadec-11-enoyl, n-C18:1) + Diphosphate | cytosol | - | aas | -